# Cardiolipin Biosynthesis CL(8:0/10:0/11:0/24:0) (SMP0226162)

Organism: Homo sapiens
Category: Metabolite Pathway / Metabolic

## Summary
Cardiolipin (CL) is an important component of the inner mitochondrial membrane where it constitutes about 20% of the total lipid composition. It is essential for the optimal function of numerous enzymes that are involved in mitochondrial energy metabolism (Wikipedia). Cardiolipin biosynthesis occurs mainly in the mitochondria, but there also exists an alternative synthesis route for CDP-diacylglycerol that takes place in the endoplasmic reticulum. This second route may supplement this pathway. All membrane-localized enzymes are coloured dark green in the image. First, dihydroxyacetone phosphate (or glycerone phosphate) from glycolysis is used by the cytosolic enzyme glycerol-3-phosphate dehydrogenase [NAD(+)] to synthesize sn-glycerol 3-phosphate. Second, the mitochondrial outer membrane enzyme glycerol-3-phosphate acyltransferase esterifies an acyl-group to the sn-1 position of sn-glycerol 3-phosphate to form 1-acyl-sn-glycerol 3-phosphate (lysophosphatidic acid or LPA). Third, the enzyme 1-acyl-sn-glycerol-3-phosphate acyltransferase converts LPA into phosphatidic acid (PA or 1,2-diacyl-sn-glycerol 3-phosphate) by esterifying an acyl-group to the sn-2 position of the glycerol backbone. PA is then transferred to the inner mitochondrial membrane to continue cardiolipin synthesis. Fourth, magnesium-dependent phosphatidate cytidylyltransferase catalyzes the conversion of PA into CDP-diacylglycerol. Fifth, CDP-diacylglycerol--glycerol-3-phosphate 3-phosphatidyltransferase synthesizes phosphatidylglycerophosphate (PGP). Sixth, phosphatidylglycerophosphatase and protein-tyrosine phosphatase dephosphorylates PGP to form phosphatidylglycerol (PG). Last, cardiolipin synthase catalyzes the synthesis of cardiolipin by transferring a phosphatidyl group from a second CDP-diacylglycerol to PG. It requires a divalent metal cation cofactor.

## Proteins
Glycerol-3-phosphate dehydrogenase [NAD(+)], cytoplasmic (GPD1, P21695); 1-Acyl-sn-glycerol-3-phosphate acyltransferase epsilon (AGPAT5, Q9NUQ2); Phosphatidate cytidylyltransferase 2 (CDS2, O95674); CDP-diacylglycerol--glycerol-3-phosphate 3-phosphatidyltransferase, mitochondrial (PGS1, Q32NB8); Phosphatidylglycerophosphatase and protein-tyrosine phosphatase 1 (PTPMT1, Q8WUK0); Cardiolipin synthase (CRLS1, Q9UJA2); Glycerol-3-phosphate acyltransferase

## Genes in the diagram
GPAM

## Metabolites
Coenzyme A; Cytidine monophosphate; Cytidine triphosphate; Decanoyl-CoA; Dihydroxyacetone phosphate; Glycerol 3-phosphate; Hydrogen Ion; LysoPA(8:0/0:0); NAD; NADH; Octanoyl-CoA; PA(8:0/10:0); PG(16:0/16:0); Phosphate; Pyrophosphate; Water

## Reactions among these elements
1. Dihydroxyacetone phosphate + NADH => Glycerol 3-phosphate + NAD; enzyme: Glycerol-3-phosphate dehydrogenase [NAD(+)], cytoplasmic (GPD1)
2. Octanoyl-CoA + Glycerol 3-phosphate => Coenzyme A + LysoPA(8:0/0:0); enzyme: Glycerol-3-phosphate acyltransferase (GPAM)

## References
PMID 16678169, PMID 21173190, PMID 22409430, PMID 16460752, PMID 24549054, PMID 7772607, PMID 14702039, PMID 17974005